A KEGG organism pathway
Organism: Xylella fastidiosa 9a5c (Prokaryotes > Bacteria > other Gammaproteobacteria > Xylella)
Derived from the reference map by orthology, which does not show that the pathway is active here.

Reaction sequence 1
Step 1: D-Glucose 1-phosphate => dTDP-glucose. dTTP + D-Glucose 1-phosphate <=> Diphosphate + dTDP-glucose (R02328, EC 2.7.7.24). Catalysed by glucose-1-phosphate thymidylyltransferase: XF_0256.
Step 2: dTDP-glucose => dTDP-4-oxo-6-deoxy-D-glucose. dTDP-glucose <=> dTDP-4-oxo-6-deoxy-D-glucose + H2O (R06513, EC 4.2.1.46). Catalysed by dTDP-glucose 4,6-dehydratase: XF_0255.
Step 3: dTDP-4-oxo-6-deoxy-D-glucose <=> dTDP-4-dehydro-beta-L-rhamnose (R06514, EC 5.1.3.13). Catalysed by dTDP-4-dehydrorhamnose 3,5-epimerase: XF_0257.
Step 4: dTDP-4-dehydro-beta-L-rhamnose => dTDP-L-rhamnose. dTDP-L-rhamnose + NADP+ <=> dTDP-4-dehydro-beta-L-rhamnose + NADPH + H+ (R02777, EC 1.1.1.133). Catalysed by dTDP-4-dehydrorhamnose reductase: XF_0258.

Reaction sequence 2
Step 1: GDP-mannose => GDP-4-dehydro-6-deoxy-D-mannose. GDP-mannose <=> GDP-4-dehydro-6-deoxy-D-mannose + H2O (R00888, EC 4.2.1.47). Catalysed by GDPmannose 4,6-dehydratase: XF_0609.
Step 2: GDP-4-dehydro-6-deoxy-D-mannose => GDP-6-deoxy-D-talose. GDP-6-deoxy-D-talose + NAD+ <=> GDP-4-dehydro-6-deoxy-D-mannose + NADH + H+ (R03396, EC 1.1.1.135). Catalysed by GDP-6-deoxy-D-talose 4-dehydrogenase: XF_0610. Alternatively: GDP-6-deoxy-D-talose + NADP+ <=> GDP-4-dehydro-6-deoxy-D-mannose + NADPH + H+ (R03398, EC 1.1.1.135). Catalysed by GDP-6-deoxy-D-talose 4-dehydrogenase: XF_0610.

Reaction sequence 3 (genes listed for only part of it)
Step 1: UDP-N-acetyl-alpha-D-glucosamine => UDP-N-acetyl-2-amino-2-deoxy-D-glucuronate. UDP-N-acetyl-alpha-D-glucosamine + 2 NAD+ + H2O <=> UDP-N-acetyl-2-amino-2-deoxy-D-glucuronate + 2 NADH + 2 H+ (R00421, EC 1.1.1.136). Catalysed by UDP-N-acetyl-D-glucosamine/UDP-N-acetyl-D-galactosamine dehydrogenase: XF_1183.
Step 2: UDP-N-acetyl-2-amino-2-deoxy-D-glucuronate <=> UDP-N-acetyl-D-galactosaminuronic acid. Reaction R08706. No gene is listed for this step.
Step 3: From the substrate of step 1: UDP-N-acetyl-alpha-D-glucosamine => UDP-N-acetyl-D-galactosamine. Reaction R00418. No gene is listed for this step.
Step 4: UDP-N-acetyl-D-galactosamine => UDP-N-acetyl-D-galactosaminuronic acid. UDP-N-acetyl-D-galactosamine + 2 NAD+ + H2O <=> UDP-N-acetyl-D-galactosaminuronic acid + 2 NADH + 2 H+ (R06894, EC 1.1.1.-). Catalysed by UDP-N-acetyl-D-glucosamine/UDP-N-acetyl-D-galactosamine dehydrogenase: XF_1183.

Further reactions
* UDP-glucose => UDP-glucuronate. UDP-glucose + H2O + 2 NAD+ <=> UDP-glucuronate + 2 NADH + 2 H+ (R00286, EC 1.1.1.22). Catalysed by UDPglucose 6-dehydrogenase: XF_1606.
* D-Mannose 1-phosphate <=> GDP-mannose. GTP + D-Mannose 1-phosphate <=> Diphosphate + GDP-mannose (R00885, EC 2.7.7.13). Catalysed by mannose-1-phosphate guanylyltransferase / mannose-6-phosphate isomerase: XF_0259.
* D-Glucose 1-phosphate <=> UDP-glucose. UTP + D-Glucose 1-phosphate <=> Diphosphate + UDP-glucose (R00289, EC 2.7.7.9). Catalysed by UTP--glucose-1-phosphate uridylyltransferase: XF_2432.
* N-Acetyl-alpha-D-glucosamine 1-phosphate => UDP-N-acetyl-alpha-D-glucosamine. UTP + N-Acetyl-alpha-D-glucosamine 1-phosphate <=> Diphosphate + UDP-N-acetyl-alpha-D-glucosamine (R00416, EC 2.7.7.23). Catalysed by bifunctional UDP-N-acetylglucosamine pyrophosphorylase / glucosamine-1-phosphate N-acetyltransferase: XF_1140.

Other genes on the map
* XF_2279: nucleotide sugar epimerase [K08679; EC 5.1.3.6]

This pathway is O-Antigen nucleotide sugar biosynthesis - Xylella fastidiosa 9a5c.
KEGG pathway xfa00541
Class: Metabolism > Glycan biosynthesis and metabolism

Modules complete in this genome
* CMP-KDO biosynthesis, ribulose-5P => CMP-KDO (M00063)
* dTDP-L-Rha biosynthesis, Glc-1P => dTDP-L-Rha (M00793)
* GDP-6-deoxy-Tal biosynthesis, GDP-Man => GDP-6-deoxy-Tal (M01019)
